One subsystem of CHCC10675 (Chrats-Melkonian/mi_cheese), a genome-scale metabolic model of an organism or community that the file does not name: 3 reactions and 1 gene.
The model file names no subsystems; reactions are grouped by the subsystem or pathway that their identifiers have in BiGG, VMH, KEGG or MetaCyc, so a group may be only a fragment of its pathway.

1. Fatty acid  CoA ligase  hexadecanoate, EC 6.2.1.3
   ATP + CoA + Hexadecanoate (n-C16:0) → AMP + Palmitoyl-CoA (n-C16:0CoA) + Diphosphate  (cytosol)
   Genes: CHCC10675_ID_76_3

2. Fatty acid  CoA ligase  hexadecenoate
   ATP + CoA + Hexadecenoate (n-C16:1) → AMP + Hexadecenoyl-CoA (n-C16:1CoA) + Diphosphate  (cytosol)
   Genes: CHCC10675_ID_76_3

3. Fatty acid  CoA ligase  octadecenoate
   ATP + CoA + Octadecenoate (n-C18:1) → AMP + Octadecenoyl-CoA (n-C18:1CoA) + Diphosphate  (cytosol)
   Genes: CHCC10675_ID_76_3

Subsystem: Fatty acid activation